# Carbon fixation pathways in prokaryotes - Mycobacterium tuberculosis variant bovis BCG ATCC 35743
KEGG pathway mbx00720
Organism: Mycobacterium tuberculosis variant bovis BCG ATCC 35743 (Prokaryotes > Bacteria > Actinomycetota > Mycobacterium)
The steps and any description are KEGG's general ones. This genome's genes are matched to them by orthology.
Only part of this genome's gene assignments is listed here.
Class: Metabolism > Energy metabolism

[Phosphate acetyltransferase-acetate kinase pathway, acetyl-CoA => acetate (module M00579, complete in this genome)]
1) Acetyl-CoA <=> Acetyl phosphate. Acetyl-CoA + Orthophosphate <=> CoA + Acetyl phosphate (R00230, EC 2.3.1.8). Catalysed by phosphate acetyltransferase: BCGT_0179.
2) Acetyl phosphate <=> Acetate. ATP + Acetate <=> ADP + Acetyl phosphate (R00315, EC 2.7.2.1). Catalysed by acetate kinase: BCGT_0180.

[Reductive citrate cycle (Arnon-Buchanan cycle) (module M00173, partly present)]
1) Acetyl-CoA => Pyruvate. 2 Reduced ferredoxin + Acetyl-CoA + CO2 + 2 H+ <=> 2 Oxidized ferredoxin + Pyruvate + CoA (R01196, EC 1.2.7.11). Catalysed by 2-oxoglutarate/2-oxoacid ferredoxin oxidoreductase subunit alpha: BCGT_2287; 2-oxoglutarate/2-oxoacid ferredoxin oxidoreductase subunit beta: BCGT_2286.
2) Pyruvate => Phosphoenolpyruvate. ATP + Pyruvate + Orthophosphate <=> AMP + Phosphoenolpyruvate + Diphosphate (R00206, EC 2.7.9.1). Catalysed by pyruvate, orthophosphate dikinase: BCGT_0954.
3) Phosphoenolpyruvate => Oxaloacetate. Reaction R00345.
* Alternative to steps 2-3: Pyruvate => Oxaloacetate. ATP + Pyruvate + HCO3- <=> ADP + Orthophosphate + Oxaloacetate (R00344, EC 6.4.1.1). Catalysed by pyruvate carboxylase: BCGT_2805.
4) Oxaloacetate => (S)-Malate. (S)-Malate + NAD+ <=> Oxaloacetate + NADH + H+ (R00342, EC 1.1.1.37). Catalysed by malate dehydrogenase: BCGT_1072.
5) (S)-Malate <=> Fumarate. (S)-Malate <=> Fumarate + H2O (R01082, EC 4.2.1.2). Catalysed by fumarate hydratase, class II: BCGT_0927.
6) Fumarate <=> Succinate. Quinone + Succinate <=> Hydroquinone + Fumarate (R02164, EC 1.3.5.1). Catalysed by succinate dehydrogenase flavoprotein subunit: BCGT_0013, BCGT_3182; succinate dehydrogenase iron-sulfur subunit: BCGT_0012, BCGT_3183; succinate dehydrogenase cytochrome b subunit: BCGT_3180; succinate dehydrogenase membrane anchor subunit: BCGT_3181; succinate dehydrogenase flavoprotein subunit: BCGT_1380; succinate dehydrogenase iron-sulfur subunit: BCGT_1381; succinate dehydrogenase subunit D: BCGT_1382.
7) Succinate => Succinyl-CoA. ATP + Succinate + CoA <=> ADP + Orthophosphate + Succinyl-CoA (R00405, EC 6.2.1.5). Catalysed by succinyl-CoA synthetase alpha subunit: BCGT_0765; succinyl-CoA synthetase beta subunit: BCGT_0764.
8) Succinyl-CoA => 2-Oxoglutarate. 2 Reduced ferredoxin + Succinyl-CoA + CO2 + 2 H+ <=> 2 Oxidized ferredoxin + 2-Oxoglutarate + CoA (R01197, EC 1.2.7.11, 1.2.7.3). Catalysed by 2-oxoglutarate/2-oxoacid ferredoxin oxidoreductase subunit alpha: BCGT_2287; 2-oxoglutarate/2-oxoacid ferredoxin oxidoreductase subunit beta: BCGT_2286.
9) 2-Oxoglutarate => Isocitrate. Isocitrate + NADP+ <=> 2-Oxoglutarate + CO2 + NADPH + H+ (R00267, EC 1.1.1.42). Catalysed by isocitrate dehydrogenase: BCGT_3205, BCGT_3859.
10) Isocitrate => cis-Aconitate. Isocitrate <=> cis-Aconitate + H2O (R01900, EC 4.2.1.3). Catalysed by aconitate hydratase: BCGT_1313.
11) cis-Aconitate => Citrate. Citrate <=> cis-Aconitate + H2O (R01325, EC 4.2.1.3). Catalysed by aconitate hydratase: BCGT_1313.
12) Citrate => (3S)-Citryl-CoA. Reaction R01322.
13) (3S)-Citryl-CoA => Oxaloacetate + Acetyl-CoA. Reaction R00354.

[Further reactions]
* (S)-Methylmalonyl-CoA => (R)-Methylmalonyl-CoA. (R)-Methylmalonyl-CoA <=> (S)-Methylmalonyl-CoA (R02765, EC 5.1.99.1). Catalysed by methylmalonyl-CoA/ethylmalonyl-CoA epimerase: BCGT_1155.
* (R)-Methylmalonyl-CoA <=> Succinyl-CoA (R00833, EC 5.4.99.2). Catalysed by methylmalonyl-CoA mutase: BCGT_1331, BCGT_1332.
* Acetoacetyl-CoA => Acetyl-CoA. 2 Acetyl-CoA <=> CoA + Acetoacetyl-CoA (R00238, EC 2.3.1.9). Catalysed by acetyl-CoA C-acetyltransferase: BCGT_0008, BCGT_0664, BCGT_0724, BCGT_0894, BCGT_1157, BCGT_1700, BCGT_3386, BCGT_3412, BCGT_3422.
* 10-Formyltetrahydrofolate => 5,10-Methenyltetrahydrofolate. 5,10-Methenyltetrahydrofolate + H2O <=> 10-Formyltetrahydrofolate + H+ (R01655, EC 3.5.4.9). Catalysed by methylenetetrahydrofolate dehydrogenase (NADP+) / methenyltetrahydrofolate cyclohydrolase: BCGT_3231.
* 5,10-Methenyltetrahydrofolate => 5,10-Methylenetetrahydrofolate. 5,10-Methylenetetrahydrofolate + NADP+ <=> 5,10-Methenyltetrahydrofolate + NADPH (R01220, EC 1.5.1.5). Catalysed by methylenetetrahydrofolate dehydrogenase (NADP+) / methenyltetrahydrofolate cyclohydrolase: BCGT_3231.
* Acetate => Acetyl-CoA. ATP + Acetate + CoA <=> AMP + Diphosphate + Acetyl-CoA (R00235, EC 6.2.1.1). Catalysed by acetyl-CoA synthetase: BCGT_3527.

[Modules complete in this genome]
* Phosphate acetyltransferase-acetate kinase pathway, acetyl-CoA => acetate (M00579)
